Transport reactions in Homo sapiens (part 13 of 21)
Subsystem of blankName (saracardoso/Metabolic_Models), a genome-scale metabolic model of Homo sapiens. It holds 4034 reactions and 586 genes.

2404. MAR08252
   galgalgalthcrm heparan sulfate [cytosol] -> galgalgalthcrm heparan sulfate [Golgi apparatus] Closed in the default model.

2405. MAR08265
   fucacgalfucgalacglcgalgluside heparan sulfate [cytosol] -> fucacgalfucgalacglcgalgluside heparan sulfate [Golgi apparatus] Closed in the default model.

2406. MAR08269
   fucgalfucgalacglcgalgluside heparan sulfate [cytosol] -> fucgalfucgalacglcgalgluside heparan sulfate [Golgi apparatus] Closed in the default model.

2407. MAR08272
   glycolipid [cytosol] -> glycolipid [Golgi apparatus] Closed in the default model.

2408. MAR08282
   galfuc12gal14acglcgalgluside heparan sulfate [cytosol] -> galfuc12gal14acglcgalgluside heparan sulfate [Golgi apparatus] Closed in the default model.

2409. MAR08289
   type III A glycolipid [cytosol] -> type III A glycolipid [Golgi apparatus] Closed in the default model.

2410. MAR08296
   type IIIAb [cytosol] -> type IIIAb [Golgi apparatus] Closed in the default model.

2411. MAR08299
   galfucgalacglcgal14acglcgalgluside heparan sulfate [cytosol] -> galfucgalacglcgal14acglcgalgluside heparan sulfate [Golgi apparatus] Closed in the default model.

2412. Blood Group Intracellular Transport (MAR01340), EC 3.2.1.23
   galfucgalacglcgal14acglcgalgluside heparan sulfate [Golgi apparatus] -> G00083 [cytosol] Closed in the default model.

2413. MAR09646
   G00083 [cytosol] -> G00083 [extracellular] Closed in the default model.

2414. MAR08303
   galgalfucfucgalacglcgalacglcgal14acglcgalgluside heparan sulfate [cytosol] -> galgalfucfucgalacglcgalacglcgal14acglcgalgluside heparan sulfate [Golgi apparatus] Closed in the default model.

2415. MAR08310
   fucfucfucgalacglc13galacglcgal14acglcgalgluside heparan sulfate [cytosol] -> fucfucfucgalacglc13galacglcgal14acglcgalgluside heparan sulfate [Golgi apparatus] Closed in the default model.

2416. MAR08312
   fucfuc132galacglcgal14acglcgalgluside heparan sulfate [cytosol] -> fucfuc132galacglcgal14acglcgalgluside heparan sulfate [Golgi apparatus] Closed in the default model.

2417. MAR08314
   fucfucfucgalacglcgal14acglcgalgluside heparan sulfate [cytosol] -> fucfucfucgalacglcgal14acglcgalgluside heparan sulfate [Golgi apparatus] Closed in the default model.

2418. MAR08320
   IV3Neu5Ac,III4Fuc-Lc4Cer [cytosol] <-> IV3Neu5Ac,III4Fuc-Lc4Cer [Golgi apparatus]

2419. MAR08323
   lacto-N-fucopentaosyl-III-ceramide [cytosol] -> lacto-N-fucopentaosyl-III-ceramide [Golgi apparatus] Closed in the default model.

2420. MAR08328
   3,8-LD1 [cytosol] <-> 3,8-LD1 [Golgi apparatus]

2421. MAR08335
   III3Fuc-nLc6Cer [cytosol] -> III3Fuc-nLc6Cer [Golgi apparatus] Closed in the default model.

2422. MAR08338
   VI3NeuAc-nLc6Cer [cytosol] <-> VI3NeuAc-nLc6Cer [Golgi apparatus]

2423. MAR08793
   PAP [Golgi apparatus] -> PAP [cytosol]

2424. MAR08834
   Pi [Golgi apparatus] -> Pi [cytosol]

2425. MAR08874
   IV3NeuAc,III3Fuc-nLc4Cer [cytosol] -> IV3NeuAc,III3Fuc-nLc4Cer [Golgi apparatus] Closed in the default model.

2426. MAR08880
   GD1beta [cytosol] -> GD1beta [Golgi apparatus] Closed in the default model.

2427. MAR08882
   GD1c [cytosol] <-> GD1c [Golgi apparatus]

2428. MAR08895
   GP1calpha [cytosol] <-> GP1calpha [Golgi apparatus]

2429. MAR08897
   GP1c [cytosol] -> GP1c [Golgi apparatus] Closed in the default model.

2430. MAR08900
   GQ1balpha [cytosol] <-> GQ1balpha [Golgi apparatus]

2431. MAR08902
   GQ1b [cytosol] -> GQ1b [Golgi apparatus] Closed in the default model.

2432. MAR08904
   GT1a [cytosol] -> GT1a [Golgi apparatus] Closed in the default model.

2433. MAR08920
   mannose [Golgi apparatus] -> mannose [cytosol]

2434. MAR09665
   AMP [Golgi apparatus] -> AMP [cytosol] Closed in the default model.

2435. MAR09666
   phosphatidate-LD-PC pool [Golgi apparatus] -> phosphatidate-LD-PC pool [cytosol] Closed in the default model.

2436. phosphatidate-LD-PC pool transport(Cytosol to Mitochondria) (MAR10052)
   phosphatidate-LD-PC pool [cytosol] <-> phosphatidate-LD-PC pool [mitochondria]

2437. MAR09667
   n5m2masn [Golgi apparatus] <-> n5m2masn [cytosol]

2438. MAR09648
   n5m2masn [cytosol] <-> n5m2masn [extracellular]

2439. MAR09668
   glcnac-alpha-1,4-core 2 [Golgi apparatus] -> glcnac-alpha-1,4-core 2 [cytosol] Closed in the default model.

2440. MAR09655
   glcnac-alpha-1,4-core 2 [cytosol] -> glcnac-alpha-1,4-core 2 [extracellular] Closed in the default model.

2441. MAR09669
   core 5 [Golgi apparatus] -> core 5 [cytosol] Closed in the default model.

2442. MAR09660
   core 5 [cytosol] -> core 5 [extracellular] Closed in the default model.

2443. MAR09670
   core 7 [Golgi apparatus] -> core 7 [cytosol] Closed in the default model.

2444. MAR09661
   core 7 [cytosol] -> core 7 [extracellular] Closed in the default model.

2445. MAR09671
   core 8 [Golgi apparatus] -> core 8 [cytosol] Closed in the default model.

2446. MAR09662
   core 8 [cytosol] -> core 8 [extracellular] Closed in the default model.

2447. MAR07182
   G00032 [Golgi apparatus] -> G00032 [extracellular]

2448. MAR07330
   G00022 [Golgi apparatus] -> G00022 [extracellular]

2449. MAR07307
   (alpha-D-mannosyl)8-beta-D-mannosyl-diacetylchitobiosyl-L-asparagine (protein) [endoplasmic reticulum] -> (alpha-D-mannosyl)8-beta-D-mannosyl-diacetylchitobiosyl-L-asparagine (protein) [Golgi apparatus]

2450. MAR01809
   5beta-cholestan-3alpha,7alpha,12alpha-triol [cytosol] <-> 5beta-cholestan-3alpha,7alpha,12alpha-triol [endoplasmic reticulum]

2451. MAR00730
   ceramide pool [cytosol] <-> ceramide pool [endoplasmic reticulum]
   Genes: VAPA or CERT1 or VAPB or CSNK1G2 or PPM1L or PRKD1
   Evidence: PMID 10856719

2452. MAR00768
   glucosylceramide pool [cytosol] -> glucosylceramide pool [endoplasmic reticulum]
   Genes: CERT1
   Evidence: PMID 10856719

2453. MAR00771
   SM pool [cytosol] -> SM pool [endoplasmic reticulum] Closed in the default model.

2454. MAR00966
   5(S)-HETE [cytosol] -> 5(S)-HETE [endoplasmic reticulum] Closed in the default model.

2455. MAR01143
   5-oxo-6-trans-LTB4 [cytosol] <-> 5-oxo-6-trans-LTB4 [endoplasmic reticulum]

2456. MAR01189
   5-oxo-(6E)-12-epi-LTB4 [cytosol] <-> 5-oxo-(6E)-12-epi-LTB4 [endoplasmic reticulum]

2457. MAR01240
   10,11-dihydro-20-trihydroxy-LTB4 [endoplasmic reticulum] -> 10,11-dihydro-20-trihydroxy-LTB4 [cytosol]

2458. MAR01252
   20-CoA-20-oxo-LTB4 [cytosol] -> 20-CoA-20-oxo-LTB4 [endoplasmic reticulum] Closed in the default model.

2459. MAR01269
   10,11-dihydro-LTB4-CoA [cytosol] -> 10,11-dihydro-LTB4-CoA [endoplasmic reticulum]

2460. MAR01392, EC 1.14.99.1
   2 H+ [cytosol] + prostaglandin G1 [cytosol] -> H2O [endoplasmic reticulum] + prostaglandin H1 [cytosol]
   Genes: PTGS2 or PTGS1 Closed in the default model.

2461. MAR01937
   pregnenolone [cytosol] <-> pregnenolone [endoplasmic reticulum]

2462. MAR01998
   cortisol [cytosol] <-> cortisol [endoplasmic reticulum]

2463. MAR02039
   estrone [cytosol] <-> estrone [endoplasmic reticulum]

2464. MAR02066
   estrone-2,3-quinone [cytosol] <-> estrone-2,3-quinone [endoplasmic reticulum]

2465. MAR02081
   estrone-3,4-quinone [cytosol] <-> estrone-3,4-quinone [endoplasmic reticulum]

2466. MAR02092
   17beta-estradiol-3,4-quinone [cytosol] <-> 17beta-estradiol-3,4-quinone [endoplasmic reticulum]

2467. MAR02103
   17beta-estradiol-2,3-quinone [cytosol] <-> 17beta-estradiol-2,3-quinone [endoplasmic reticulum]

2468. MAR02554
   leukotriene B5 [cytosol] <-> leukotriene B5 [endoplasmic reticulum]

2469. MAR03953
   6-phospho-D-gluconate [cytosol] -> 6-phospho-D-gluconate [endoplasmic reticulum] Closed in the default model.

2470. MAR04846
   AMP [cytosol] + ATP [endoplasmic reticulum] -> AMP [endoplasmic reticulum] + ATP [cytosol]
   Evidence: PMID 14598172, 18406340, 9759482 Closed in the default model.

2471. MAR04856
   glucose-6-phosphate [cytosol] <-> glucose-6-phosphate [endoplasmic reticulum]
   Genes: GPI or SLC37A4
   Evidence: PMID 11879177, 12062448

2472. MAR04876
   ribose-5-phosphate [cytosol] <-> ribose-5-phosphate [endoplasmic reticulum]

2473. MAR04877
   ribulose-5-phosphate [cytosol] -> ribulose-5-phosphate [endoplasmic reticulum]
   Evidence: PMID 16756494 Closed in the default model.

2474. MAR04878
   UDP-glucose [cytosol] -> UDP-glucose [endoplasmic reticulum]
   Evidence: PMID 7050120 Closed in the default model.

2475. MAR04883
   H2O [cytosol] <-> H2O [endoplasmic reticulum]
   Evidence: PMID 3888072, 4684694

2476. MAR04894
   O2 [cytosol] <-> O2 [endoplasmic reticulum]

2477. MAR04906
   ADP [endoplasmic reticulum] + ATP [cytosol] -> ADP [cytosol] + ATP [endoplasmic reticulum]
   Genes: NME1-NME2 or NME3 or NME4 or NME5 or NME7 or AK9 or NME6 or NME1 or NME2
   Evidence: PMID 1459, 18406340, 8132483, 14598172

2478. MAR04913
   CoA [cytosol] -> CoA [endoplasmic reticulum]
   Evidence: PMID 14598172 Closed in the default model.

2479. MAR04917
   CO2 [cytosol] <-> CO2 [endoplasmic reticulum]
   Evidence: PMID 3888072, 911815

2480. MAR04941
   CMP [cytosol] <-> CMP [endoplasmic reticulum]
   Evidence: PMID 7325681

2481. MAR05012
   N-acetyl-D-mannosamine [endoplasmic reticulum] -> N-acetyl-D-mannosamine [extracellular]

2482. MAR05205
   apoA1 [cytosol] -> apoA1 [endoplasmic reticulum]
   Evidence: PMID 12006608 Closed in the default model.

2483. MAR05245
   VLDL [endoplasmic reticulum] -> VLDL [extracellular] Closed in the default model.

2484. MAR00006, EC 3.1.1.34, 3.1.1.23
   VLDL -> 10385 TAG-VLDL pool + VLDL remnant  (extracellular)
   Genes: MGLL or ABHD12 or SDC1 or HSPG2 or ABHD6 or LPL or GPIHBP1

2485. MAR00007, EC 3.1.1.34
   H2O + TAG-VLDL pool -> 1,2-diacylglycerol-VLDL pool + fatty acid-VLDL pool  (extracellular)
   Genes: LPL

2486. MAR00008, EC 3.1.1.34
   1,2-diacylglycerol-VLDL pool + H2O -> 1-acylglycerol-VLDL pool + fatty acid-VLDL pool  (extracellular)
   Genes: LPL

2487. MAR00009
   1-acylglycerol-VLDL pool [extracellular] -> 1-acylglycerol-VLDL pool [cytosol]

2488. Triacylglycerol Transport (MAR01728), EC 3.1.6.2
   TAG-VLDL pool [extracellular] -> TAG-VLDL pool [cytosol] Closed in the default model.

2489. Export of Triglyceride (MAR07441)
   TAG-VLDL pool [cytosol] -> TAG-VLDL pool [extracellular] Closed in the default model.

2490. TAG-VLDL pool transport (Cytosol to Endoplasmic reticulum) (MAR10041)
   TAG-VLDL pool [cytosol] -> TAG-VLDL pool [endoplasmic reticulum] Closed in the default model.

2491. MAR05241
   VLDL remnant [extracellular] -> VLDL remnant [lysosome]
   Genes: LDLR

2492. MAR05342
   H+ [cytosol] + Pi [cytosol] -> H+ [endoplasmic reticulum] + Pi [endoplasmic reticulum]
   Genes: SLC17A7 or SLC17A3
   Evidence: PMID 8691743 Closed in the default model.

2493. MAR05347
   PPi [cytosol] -> PPi [endoplasmic reticulum]
   Evidence: PMID 3031070, 6253473 Closed in the default model.

2494. MAR05354
   CDP-choline [cytosol] -> CDP-choline [endoplasmic reticulum] Closed in the default model.

2495. MAR06386
   glucose-6-phosphate [cytosol] + Pi [endoplasmic reticulum] -> glucose-6-phosphate [endoplasmic reticulum] + Pi [cytosol]
   Genes: SLC37A4
   Evidence: PMID 12811562

2496. MAR06387
   Na+ [cytosol] + Pi [cytosol] -> Na+ [endoplasmic reticulum] + Pi [endoplasmic reticulum]
   Evidence: PMID 17466261 Closed in the default model.

2497. MAR06388
   Pi [endoplasmic reticulum] + PPi [cytosol] -> Pi [cytosol] + PPi [endoplasmic reticulum]
   Evidence: PMID 8691743 Closed in the default model.

2498. MAR06425
   alpha-tocotrienol [cytosol] -> alpha-tocotrienol [endoplasmic reticulum] Closed in the default model.

2499. MAR06430
   13-carboxy-alpha-tocotrienol [endoplasmic reticulum] -> 13-carboxy-alpha-tocotrienol [cytosol] Closed in the default model.

2500. MAR06431
   13-carboxy-alpha-tocotrienol [cytosol] -> 13-carboxy-alpha-tocotrienol [mitochondria]

2501. MAR06445
   13-carboxy-gamma-tocotrienol [endoplasmic reticulum] -> 13-carboxy-gamma-tocotrienol [cytosol] Closed in the default model.

2502. MAR06446
   13-carboxy-gamma-tocotrienol [cytosol] -> 13-carboxy-gamma-tocotrienol [mitochondria] Closed in the default model.

2503. MAR06463
   gamma-tocopherol [cytosol] -> gamma-tocopherol [endoplasmic reticulum] Closed in the default model.

2504. MAR06468
   13-carboxy-gamma-tocopherol [cytosol] -> 13-carboxy-gamma-tocopherol [endoplasmic reticulum] Closed in the default model.

2505. MAR06475
   alpha-tocopherol [cytosol] -> alpha-tocopherol [endoplasmic reticulum] Closed in the default model.

2506. MAR06480
   13-carboxy-alpha-tocopherol [endoplasmic reticulum] -> 13-carboxy-alpha-tocopherol [cytosol] Closed in the default model.

2507. MAR06481
   13-carboxy-alpha-tocopherol [cytosol] -> 13-carboxy-alpha-tocopherol [mitochondria]

2508. MAR07257
   dolichyl-phosphate [endoplasmic reticulum] -> dolichyl-phosphate [cytosol]

2509. MAR07262
   dolichol [cytosol] <-> dolichol [endoplasmic reticulum]

2510. MAR07272
   dolichyl-phosphate-D-mannose [cytosol] -> dolichyl-phosphate-D-mannose [endoplasmic reticulum]

2511. MAR07273
   G00006 [cytosol] -> G00006 [endoplasmic reticulum]

2512. MAR07766
   SAM [cytosol] -> SAM [endoplasmic reticulum] Closed in the default model.

2513. MAR07768
   SAH [cytosol] -> SAH [endoplasmic reticulum] Closed in the default model.

2514. MAR07772
   NAD+ [endoplasmic reticulum] -> NAD+ [cytosol] Closed in the default model.

2515. MAR07776
   NADH [cytosol] -> NADH [endoplasmic reticulum] Closed in the default model.

2516. MAR07778
   NADP+ [endoplasmic reticulum] -> NADP+ [cytosol] Closed in the default model.

2517. MAR07780
   NADPH [cytosol] -> NADPH [endoplasmic reticulum] Closed in the default model.

2518. MAR07789
   FADH2 [cytosol] -> FADH2 [endoplasmic reticulum]

2519. MAR07791
   FAD [endoplasmic reticulum] -> FAD [cytosol]

2520. MAR07929
   11-deoxycortisol [cytosol] -> 11-deoxycortisol [endoplasmic reticulum] Closed in the default model.

2521. MAR07933
   11-deoxycorticosterone [cytosol] -> 11-deoxycorticosterone [endoplasmic reticulum] Closed in the default model.

2522. MAR07947
   pregnenolone sulfate [cytosol] <-> pregnenolone sulfate [endoplasmic reticulum]

2523. MAR07953
   dehydroepiandrosterone [cytosol] <-> dehydroepiandrosterone [endoplasmic reticulum]

2524. MAR07956
   testosterone [cytosol] <-> testosterone [endoplasmic reticulum]

2525. MAR07960
   6beta-hydroxytestosterone [cytosol] -> 6beta-hydroxytestosterone [endoplasmic reticulum] Closed in the default model.

2526. MAR07963
   estrone-glucuronide [cytosol] -> estrone-glucuronide [endoplasmic reticulum] Closed in the default model.

2527. MAR07966
   androsterone-glucuronide [cytosol] <-> androsterone-glucuronide [endoplasmic reticulum]

2528. MAR07969
   estradiol-17beta [cytosol] -> estradiol-17beta [endoplasmic reticulum] Closed in the default model.

2529. MAR07981
   etiocholan-3alpha-ol-17-one 3-glucuronide [cytosol] <-> etiocholan-3alpha-ol-17-one 3-glucuronide [endoplasmic reticulum]

2530. MAR07983
   estriol [cytosol] <-> estriol [endoplasmic reticulum]

2531. MAR07985
   16-glucuronide-estriol [cytosol] <-> 16-glucuronide-estriol [endoplasmic reticulum]

2532. MAR07988
   5-alpha-dihydrotestosterone [cytosol] -> 5-alpha-dihydrotestosterone [endoplasmic reticulum] Closed in the default model.

2533. MAR07989
   5alpha-dihydrotestosterone-glucuronide [cytosol] <-> 5alpha-dihydrotestosterone-glucuronide [endoplasmic reticulum]

2534. MAR08030
   N6,N6,N6-trimethyl-L-lysine [endoplasmic reticulum] -> N6,N6,N6-trimethyl-L-lysine [cytosol]

2535. Transport of N6, N6, N6-Trimethyl-L-Lysine, Diffusion (MAR10405)
   N6,N6,N6-trimethyl-L-lysine [cytosol] <-> N6,N6,N6-trimethyl-L-lysine [extracellular]

2536. MAR08058
   ebastine [cytosol] -> ebastine [endoplasmic reticulum] Closed in the default model.

2537. MAR08060
   hydroxylated-ebastine [cytosol] -> hydroxylated-ebastine [endoplasmic reticulum] Closed in the default model.

2538. MAR08234
   sphingosine-1-phosphate [cytosol] <-> sphingosine-1-phosphate [endoplasmic reticulum]

2539. MAR08236
   sphingosine [cytosol] <-> sphingosine [endoplasmic reticulum]

2540. MAR08239
   sphinganine-1-phosphate [cytosol] <-> sphinganine-1-phosphate [endoplasmic reticulum]

2541. MAR08347
   L-gulono-1,4-lactone [cytosol] -> L-gulono-1,4-lactone [endoplasmic reticulum] Closed in the default model.

2542. MAR08350
   D-glucurono-6,3-lactone [cytosol] <-> D-glucurono-6,3-lactone [endoplasmic reticulum]

2543. MAR08351
   L-gulonate [endoplasmic reticulum] -> L-gulonate [cytosol]

2544. MAR08358
   acetaldehyde [cytosol] <-> acetaldehyde [endoplasmic reticulum]

2545. MAR08382
   glucosaminyl-acylphosphatidylinositol [cytosol] -> glucosaminyl-acylphosphatidylinositol [endoplasmic reticulum]

2546. MAR08594
   androsterone [cytosol] -> androsterone [endoplasmic reticulum] Closed in the default model.

2547. MAR08715
   retinoyl-glucuronide [endoplasmic reticulum] -> retinoyl-glucuronide [cytosol]

2548. MAR08714
   retinoyl-glucuronide [cytosol] -> retinoyl-glucuronide [extracellular]

2549. MAR08716
   13-cis-retinoate [cytosol] -> 13-cis-retinoate [endoplasmic reticulum]

2550. MAR08719
   13-cis-retinoyl-glucuronide [endoplasmic reticulum] -> 13-cis-retinoyl-glucuronide [cytosol] Closed in the default model.

2551. MAR08718
   13-cis-retinoyl-glucuronide [cytosol] -> 13-cis-retinoyl-glucuronide [extracellular]

2552. MAR08851
   testosterone glucuronide [cytosol] <-> testosterone glucuronide [endoplasmic reticulum]

2553. MAR08855
   thromboxane A2 [cytosol] -> thromboxane A2 [endoplasmic reticulum] Closed in the default model.

2554. MAR08906
   4-hydroxy-17beta-estradiol [cytosol] -> 4-hydroxy-17beta-estradiol [endoplasmic reticulum] Closed in the default model.

2555. MAR08919
   mannose [endoplasmic reticulum] -> mannose [cytosol]

2556. MAR09625
   1,2-diacylglycerol-LD-PE pool [endoplasmic reticulum] -> 1,2-diacylglycerol-LD-PE pool [cytosol]

2557. MAR09627
   LacCer pool [endoplasmic reticulum] <-> LacCer pool [cytosol]

2558. MAR09640
   LacCer pool [cytosol] <-> LacCer pool [extracellular]

2559. MAR08202
   LacCer pool [cytosol] <-> LacCer pool [lysosome]

2560. MAR08145
   LacCer pool [cytosol] <-> LacCer pool [Golgi apparatus]

2561. MAR09628
   GSSG [endoplasmic reticulum] <-> GSSG [cytosol]

2562. Oxidized Glutathione Irreversible Active Transport (Rbc) (MAR11312)
   ATP [cytosol] + GSSG [cytosol] + H2O [cytosol] -> ADP [cytosol] + GSSG [extracellular] + H+ [cytosol] + Pi [cytosol]
   Evidence: PMID 21749716 Closed in the default model.

2563. MAR09629
   gpi_sig [endoplasmic reticulum] <-> gpi_sig [cytosol]

2564. MAR09635
   gpi_sig [cytosol] <-> gpi_sig [extracellular]

2565. MAR09630
   m3gacpail_prot heparan sulfate [endoplasmic reticulum] -> m3gacpail_prot heparan sulfate [cytosol] Closed in the default model.

2566. MAR09658
   m3gacpail_prot heparan sulfate [cytosol] -> m3gacpail_prot heparan sulfate [extracellular] Closed in the default model.

2567. MAR09631
   mem2emgacpail_prot heparan sulfate [endoplasmic reticulum] <-> mem2emgacpail_prot heparan sulfate [cytosol]

2568. MAR09663
   mem2emgacpail_prot heparan sulfate [cytosol] <-> mem2emgacpail_prot heparan sulfate [extracellular]

2569. MAR09632
   dem2emgacpail_prot heparan sulfate [endoplasmic reticulum] <-> dem2emgacpail_prot heparan sulfate [cytosol]

2570. MAR09654
   dem2emgacpail_prot heparan sulfate [cytosol] <-> dem2emgacpail_prot heparan sulfate [extracellular]

2571. MAR09633
   dgpi_prot heparan sulfate [endoplasmic reticulum] <-> dgpi_prot heparan sulfate [cytosol]

2572. MAR09653
   dgpi_prot heparan sulfate [cytosol] <-> dgpi_prot heparan sulfate [extracellular]

2573. MAR09634
   ethanolamine-phosphate [endoplasmic reticulum] <-> ethanolamine-phosphate [cytosol]

2574. Transport of Ethanolamine Phosphate (MAR09827)
   ethanolamine-phosphate [extracellular] <-> ethanolamine-phosphate [cytosol]

2575. MAR09716
   deoxycholoyl-CoA [endoplasmic reticulum] <-> deoxycholoyl-CoA [cytosol]

2576. MAR09724
   phosphatidate-LD-PC pool [endoplasmic reticulum] -> phosphatidate-LD-PC pool [cytosol] Closed in the default model.

2577. MAR09732
   glycophosphatidylinositol-(GPI)-anchored-protein-precursor [endoplasmic reticulum] <-> glycophosphatidylinositol-(GPI)-anchored-protein-precursor [cytosol]

2578. MAR09731
   glycophosphatidylinositol-(GPI)-anchored-protein-precursor [cytosol] <-> glycophosphatidylinositol-(GPI)-anchored-protein-precursor [extracellular]

2579. 10-Formyltetrahydrofolate Mitochondrial Transport via Diffusion (MAR00038)
   10-formyl-THF [cytosol] -> 10-formyl-THF [mitochondria]
   Evidence: PMID 11375437 Closed in the default model.

2580. 5-Hydroxy-L-Tryptophan Secretion via Secretory Vesicle (ATP Driven) (MAR00052), EC 1.13.11.52
   5-hydroxy-L-tryptophan [cytosol] + ATP [cytosol] + H2O [cytosol] -> 5-hydroxy-L-tryptophan [extracellular] + ADP [cytosol] + H+ [cytosol] + Pi [cytosol]
   Genes: SLC18A1 or SLC18A2
   Evidence: PMID 12827358, 15383652 Closed in the default model.

2581. Cholesterol Precursor Intracellular Transport (MAR00054)
   provitamin D3 [endoplasmic reticulum] <-> provitamin D3 [cytosol]

2582. Transport of Cholesta-5, 7-Dien-3Beta-Ol, Active Transport (MAR09988), EC 3.1.1.4
   ATP [cytosol] + H2O [cytosol] + provitamin D3 [cytosol] -> ADP [cytosol] + H+ [cytosol] + Pi [cytosol] + provitamin D3 [extracellular] Closed in the default model.

2583. Transport of Cholesta-5, 7-Dien-3Beta-Ol, Diffusion (MAR09989), EC 3.1.1.4
   provitamin D3 [cytosol] <-> provitamin D3 [extracellular]

2584. Acetyl Coenzyme A Transport (MAR00057)
   acetyl-CoA [cytosol] <-> acetyl-CoA [endoplasmic reticulum]
   Genes: SLC33A1

2585. Fatty Acid Intracellular Transport (MAR00063)
   (7Z,10Z,13Z,16Z)-docosatetraenoyl-CoA [cytosol] -> (7Z,10Z,13Z,16Z)-docosatetraenoyl-CoA [peroxisome] Closed in the default model.

2586. Adrenaline Secretion via Secretory Vesicle (ATP Driven) (MAR00065)
   adrenaline [cytosol] + ATP [cytosol] + H2O [cytosol] -> ADP [cytosol] + adrenaline [extracellular] + H+ [cytosol] + Pi [cytosol]
   Genes: SLC18A1 or SLC18A2
   Evidence: PMID 12827358, 15383652 Closed in the default model.

2587. V-Type ATPase, H+ Transporting, Lysosomal (MAR00080), EC 3.6.3.14
   ATP [cytosol] + H2O [cytosol] -> ADP [cytosol] + H+ [lysosome] + Pi [cytosol]
   Genes: ((ATP6V0A4 and ATP6V0E1 and ATP6V0B and ATP6V0D2 and ATP6V0C) or (ATP6V0E1 and ATP6V0B and ATP6V0D2 and ATP6V0A2 and ATP6V0C) or (ATP6V0A4 and ATP6V0E1 and ATP6V0B and ATP6V0D1 and ATP6V0C) or (ATP6V0A1 and ATP6V0E1 and ATP6V0B and ATP6V0D2 and ATP6V0C) or (ATP6V0A1 and ATP6V0E1 and ATP6V0B and ATP6V0D1 and ATP6V0C) or (TCIRG1 and ATP6V0E1 and ATP6V0B and ATP6V0D1 and ATP6V0C) or (ATP6V0E1 and ATP6V0B and ATP6V0D1 and ATP6V0A2 and ATP6V0C) or (TCIRG1 and ATP6V0E1 and ATP6V0B and ATP6V0D2 and ATP6V0C)) and ((ATP6V1H and ATP6V1D and ATP6V1A and ATP6V1F and ATP6V1G1 and ATP6V1B2 and ATP6V1C1 and ATP6V1E2) or (ATP6V1H and ATP6V1D and ATP6V1A and ATP6V1B1 and ATP6V1F and ATP6V1G1 and ATP6V1C1 and ATP6V1E2) or (ATP6V1H and ATP6V1D and ATP6V1A and ATP6V1F and ATP6V1G1 and ATP6V1C2 and ATP6V1B2 and ATP6V1E2) or (ATP6V1H and ATP6V1D and ATP6V1A and ATP6V1F and ATP6V1E1 and ATP6V1G1 and ATP6V1B2 and ATP6V1C1) or (ATP6V1H and ATP6V1D and ATP6V1A and ATP6V1B1 and ATP6V1F and ATP6V1E1 and ATP6V1G1 and ATP6V1C1) or (ATP6V1H and ATP6V1D and ATP6V1A and ATP6V1F and ATP6V1B2 and ATP6V1C1 and ATP6V1G2 and ATP6V1E2) or (ATP6V1H and ATP6V1D and ATP6V1A and ATP6V1F and ATP6V1C2 and ATP6V1B2 and ATP6V1G2 and ATP6V1E2) or (ATP6V1H and ATP6V1D and ATP6V1A and ATP6V1F and ATP6V1E1 and ATP6V1B2 and ATP6V1C1 and ATP6V1G2) or (ATP6V1H and ATP6V1D and ATP6V1A and ATP6V1B1 and ATP6V1F and ATP6V1E1 and ATP6V1G3 and ATP6V1C1) or (ATP6V1H and ATP6V1D and ATP6V1A and ATP6V1F and ATP6V1C2 and ATP6V1B2 and ATP6V1G3 and ATP6V1E2) or (ATP6V1H and ATP6V1D and ATP6V1A and ATP6V1B1 and ATP6V1F and ATP6V1E1 and ATP6V1C2 and ATP6V1G2) or (ATP6V1H and ATP6V1D and ATP6V1A and ATP6V1B1 and ATP6V1F and ATP6V1C2 and ATP6V1G2 and ATP6V1E2) or (ATP6V1H and ATP6V1D and ATP6V1A and ATP6V1B1 and ATP6V1F and ATP6V1E1 and ATP6V1C1 and ATP6V1G2) or (ATP6V1H and ATP6V1D and ATP6V1A and ATP6V1F and ATP6V1B2 and ATP6V1G3 and ATP6V1C1 and ATP6V1E2) or (ATP6V1H and ATP6V1D and ATP6V1A and ATP6V1F and ATP6V1E1 and ATP6V1B2 and ATP6V1G3 and ATP6V1C1) or (ATP6V1H and ATP6V1D and ATP6V1A and ATP6V1B1 and ATP6V1F and ATP6V1C1 and ATP6V1G2 and ATP6V1E2) or (ATP6V1H and ATP6V1D and ATP6V1A and ATP6V1B1 and ATP6V1F and ATP6V1G3 and ATP6V1C1 and ATP6V1E2) or (ATP6V1H and ATP6V1D and ATP6V1A and ATP6V1F and ATP6V1E1 and ATP6V1C2 and ATP6V1B2 and ATP6V1G3) or (ATP6V1H and ATP6V1D and ATP6V1A and ATP6V1F and ATP6V1E1 and ATP6V1C2 and ATP6V1B2 and ATP6V1G2) or (ATP6V1H and ATP6V1D and ATP6V1A and ATP6V1B1 and ATP6V1F and ATP6V1E1 and ATP6V1C2 and ATP6V1G3) or (ATP6V1H and ATP6V1D and ATP6V1A and ATP6V1B1 and ATP6V1F and ATP6V1C2 and ATP6V1G3 and ATP6V1E2) or (ATP6V1H and ATP6V1D and ATP6V1A and ATP6V1B1 and ATP6V1F and ATP6V1G1 and ATP6V1C2 and ATP6V1E2) or (ATP6V1H and ATP6V1D and ATP6V1A and ATP6V1B1 and ATP6V1F and ATP6V1E1 and ATP6V1G1 and ATP6V1C2) or (ATP6V1H and ATP6V1D and ATP6V1A and ATP6V1F and ATP6V1E1 and ATP6V1G1 and ATP6V1C2 and ATP6V1B2))
   Evidence: PMID 10224039, 12628346

2588. Benzoate Transport (Diffusion) (MAR00099), EC 3.5.1.6
   benzoate [extracellular] <-> benzoate [cytosol]

2589. Benzene Transporter, Endoplasmic Reticulum (MAR00100)
   benzoate [cytosol] <-> benzoate [endoplasmic reticulum]

2590. Intracellular Transport of Benzoate (MAR11297)
   benzoate [cytosol] -> benzoate [mitochondria] Closed in the default model.

2591. Intracellular Transport (MAR00120), EC 1.1.1.197
   CDP-diacylglycerol-LD-PI pool [cytosol] -> CDP-diacylglycerol-LD-PI pool [mitochondria] Closed in the default model.

2592. Fatty Acid Intracellular Transport (MAR00127)
   (7Z,10Z,13Z,16Z,19Z)-docosapentaenoyl-CoA [cytosol] <-> (7Z,10Z,13Z,16Z,19Z)-docosapentaenoyl-CoA [peroxisome]

2593. Crmp Hs Transport (MAR00136), EC 2.7.7.15
   ceramide-1P pool [cytosol] -> ceramide-1P pool [extracellular]
   Evidence: PMID 15585321 Closed in the default model.

2594. Carnitine Transport Peroxisome to Mitochondria (MAR00138)
   4,8-dimethylnonanoylcarnitine [peroxisome] -> 4,8-dimethylnonanoylcarnitine [mitochondria]
   Evidence: PMID 12814641, 15464416 Closed in the default model.

2595. Bile Acid Intracellular Transport (MAR00220), EC 1.14.19.1
   glycochenodeoxycholate [peroxisome] <-> glycochenodeoxycholate [cytosol]

2596. MAR01859
   glycochenodeoxycholate [cytosol] + lepidimoide [cytosol] -> glycochenodeoxycholate [extracellular] + lepidimoide [extracellular] Closed in the default model.

2597. Bile Acid Intracellular Transport (MAR00219), EC 1.14.19.1
   glycochenodeoxycholate [extracellular] <-> glycochenodeoxycholate [cytosol]

2598. Dihydrofolate Reversible Mitochondrial Transport (MAR00229), EC 2.8.2.2
   dihydrofolate [cytosol] -> dihydrofolate [mitochondria]
   Evidence: PMID 11375437 Closed in the default model.

2599. Lipid, Flip-Flop Intracellular Transport (MAR01051), EC 6.3.2.17
   farnesyl-PP [peroxisome] -> farnesyl-PP [cytosol]
   Evidence: PMID 12840657 Closed in the default model.

2600. Transport of Farnesyl Diphosphate into the Endoplasmic Reticulum (MAR08970)
   farnesyl-PP [cytosol] <-> farnesyl-PP [endoplasmic reticulum]

2601. Lipid, Flip-Flop Intracellular Transport (MAR01052), EC 6.3.2.17
   farnesyl-PP [peroxisome] <-> farnesyl-PP [endoplasmic reticulum]
   Evidence: PMID 12121718, 12840657, 14713247

2602. Blood Group Intracellular Transport (MAR01056)
   Ley Glycolipid [extracellular] -> Ley Glycolipid [cytosol] Closed in the default model.

2603. Blood Group Intracellular Transport (MAR01060)
   Ley Glycolipid [Golgi apparatus] -> Ley Glycolipid [cytosol] Closed in the default model.

2604. Blood Group Intracellular Transport (MAR01076)
   Leb Glycolipid [extracellular] -> Leb Glycolipid [cytosol] Closed in the default model.

2605. Blood Group Intracellular Transport (MAR01078), EC 3.2.1.51
   Leb Glycolipid [Golgi apparatus] -> Leb Glycolipid [cytosol] Closed in the default model.

2606. Transport of Galactosyl Glucosyl Ceramide (MAR01348), EC 3.2.1.23
   Galactosyl Glucosyl Ceramide [cytosol] <-> Galactosyl Glucosyl Ceramide [Golgi apparatus]

2607. Transport of Galactosyl Glucosyl Ceramide (MAR01349), EC 3.2.1.23
   Galactosyl Glucosyl Ceramide [cytosol] <-> Galactosyl Glucosyl Ceramide [lysosome]

2608. Bile Acid Intracellular Transport (MAR01368)
   glycocholate [peroxisome] -> glycocholate [cytosol] Closed in the default model.

2609. MAR01852
   glycocholate [cytosol] + lepidimoide [cytosol] -> glycocholate [extracellular] + lepidimoide [extracellular]
   Genes: SLC10A1
   Evidence: PMID 15975683 Closed in the default model.

2610. MAR08879
   glycocholate [extracellular] + HCO3- [cytosol] -> glycocholate [cytosol] + HCO3- [extracellular]
   Genes: SLCO1A2 or SLCO1B3 or SLCO1B1 Closed in the default model.

2611. Bile Acid Intracellular Transport (MAR01354), EC 2.4.1.88
   glycocholate [extracellular] <-> glycocholate [cytosol]

2612. Transport of Guanosine-5'-Diphosphate (MAR01369), EC 2.1.2.10
   GDP [cytosol] <-> GDP [Golgi apparatus]

2613. Secretion of L-Glycerate (MAR01385), EC 1.2.3.5
   (S)-Glycerate [cytosol] -> (S)-Glycerate [extracellular]
   Evidence: PMID 9604805

2614. Transport of Trans-Hexadec-2-Enoyl Coenzyme A (MAR01438)
   (2E)-hexadecenoyl-CoA [cytosol] -> (2E)-hexadecenoyl-CoA [peroxisome] Closed in the default model.

2615. H+/K+ Gastric/Non-Gastric P-ATPase And ABC ATPase (MAR01444), EC 3.6.3.10
   ATP [cytosol] + H2O [cytosol] + K+ [extracellular] -> ADP [cytosol] + H+ [extracellular] + K+ [cytosol] + Pi [cytosol]
   Genes: ATP4A and ATP4B
   Evidence: PMID 2160952, 7900835 Closed in the default model.

2616. Hydroxymethylglutaryl Coenzyme A Reversible Peroxisomal Transport (MAR01447)
   HMG-CoA [cytosol] <-> HMG-CoA [peroxisome]
   Evidence: PMID 14713247

2617. H Transporter, Endoplasmic Reticulum (MAR01461)
   H+ [cytosol] -> H+ [endoplasmic reticulum] Closed in the default model.

2618. H Transporter, Peroxisome (MAR01462)
   H+ [cytosol] -> H+ [peroxisome] Closed in the default model.

2619. Lactose Transport from Golgi to Extracellular (Via Vesicle) (MAR01476), EC 1.14.13.9
   lactose [Golgi apparatus] -> lactose [extracellular] Closed in the default model.

2620. Transport of Lipoate  via Sodium Symport (MAR01483)
   ATP [cytosol] + H2O [cytosol] + lipoic acid [extracellular] + Na+ [extracellular] -> ADP [cytosol] + H+ [cytosol] + lipoic acid [cytosol] + Na+ [cytosol] + Pi [cytosol]
   Genes: SLC5A6
   Evidence: PMID 10329687, 10334869, 12646417, 15561972, 9516450

2621. Lysophosphatidylcholine Transport (MAR01499)
   2-lysolecithin pool [extracellular] -> 2-lysolecithin pool [cytosol]
   Evidence: PMID 9430701 Closed in the default model.

2622. Monoacylglycerol 2 Transport (MAR01514), EC 1.2.1.5
   1-acylglycerol-3P pool [extracellular] -> 1-acylglycerol-3P pool [cytosol]
   Evidence: PMID 10344773 Closed in the default model.

2623. Sodium Transport (Uniport) (MAR01527)
   Na+ [extracellular] -> Na+ [cytosol]
   Genes: SLC5A1 or SLC5A5 or SLC5A3
   Evidence: PMID 10893432, 11024018, 11034615, 12679487, 12748858, 1372904, 15546855, 2490366, 7537337, 7789985, 8063771, 8559252, 8806637, 9341168 Closed in the default model.

2624. Sodium/Ammonium Proton Antiporter (MAR01528)
   Na+ [cytosol] + NH4+ [extracellular] -> Na+ [extracellular] + NH4+ [cytosol]
   Genes: SLC9A3 or SLC9A1 or SLC9A2
   Evidence: PMID 10444453, 12845533, 2536298, 2581505, 7631746, 8199403, 8595899 Closed in the default model.

2625. Transport of Ammonium ion via Proton Antiport (MAR01534), EC 2.7.4.6
   H+ [extracellular] + NH4+ [cytosol] -> H+ [cytosol] + NH4+ [extracellular]
   Genes: RHAG or RHBG
   Evidence: PMID 10444453, 11024028, 12920597, 1417776, 14966114, 15284342, 8595899 Closed in the default model.

2626. Fatty Acid Intracellular Transport (MAR01561)
   octanoyl-CoA [cytosol] -> octanoyl-CoA [peroxisome] Closed in the default model.

2627. Oxalate Transport Out of Peroxisome (MAR01566), EC 4.1.1.23
   oxalate [peroxisome] -> oxalate [cytosol]
   Evidence: PMID 15240345 Closed in the default model.

2628. Phosphatidate Transport, Nuclear (MAR01582)
   phosphatidate-LD-TAG pool [cytosol] -> phosphatidate-LD-TAG pool [nucleus] Closed in the default model.

2629. Phosphatidylcholine Flippase (MAR01583), EC 3.6.3.1
   ATP [cytosol] + H2O [cytosol] + PC-LD pool [mitochondria] -> ADP [cytosol] + H+ [cytosol] + PC-LD pool [cytosol] + Pi [cytosol]
   Genes: ATP10A
   Evidence: PMID 10856717, 11353404

2630. MAR00476
   ATP [cytosol] + H2O [cytosol] + PC-LD pool [cytosol] -> ADP [cytosol] + H+ [cytosol] + PC-LD pool [extracellular] + Pi [cytosol]
   Genes: ABCB4 or ABCA1
   Evidence: PMID 16858612 Closed in the default model.

2631. MAR00734
   PC-LD pool [cytosol] <-> PC-LD pool [Golgi apparatus]

2632. Transport of Phosphatidylcholine (MAR07158)
   PC-LD pool [cytosol] -> PC-LD pool [extracellular]

2633. Phosphatidylcholine Scramblase (MAR12096)
   PC-LD pool [cytosol] <-> PC-LD pool [nucleus]

2634. Fatty Acid Transport via Diffusion (MAR01617), EC 1.14.99.1
   Phytanate [extracellular] <-> Phytanate [cytosol]

2635. Phosphate Transport, Endoplasmic Reticulum (MAR01621)
   Pi [endoplasmic reticulum] <-> Pi [cytosol]
   Genes: SLC37A4
   Evidence: PMID 11879177

2636. Phosphate Transporter, Peroxisome (MAR01626), EC 2.4.1.198
   Pi [cytosol] <-> Pi [peroxisome]

2637. Transport of Pristanal, Peroxisomal (MAR01645)
   2(S)-pristanal [peroxisome] <-> 2(S)-pristanal [cytosol]

2638. Transport of Pristanic Acid, Peroxisomal (MAR01648), EC 1.13.11.27
   pristanic acid [peroxisome] <-> pristanic acid [cytosol]

2639. Transport (ATP-Dependent) into Extracellular Space (MAR11966)
   ATP [cytosol] + H2O [cytosol] + pristanic acid [cytosol] -> ADP [cytosol] + H+ [cytosol] + Pi [cytosol] + pristanic acid [extracellular]
   Evidence: PMID 9831619, 5555776, 23104810

2640. Fatty Acid Retinol Efflux (MAR01698)
   retinyl-ester [cytosol] -> retinyl-ester [extracellular]
   Evidence: PMID 1503811

2641. Fatty Acid Retinol Efflux (9-Cis) (MAR01705)
   Fatty Acid 9-Cis-Retinol [cytosol] -> Fatty Acid 9-Cis-Retinol [extracellular]
   Evidence: PMID 1503811 Closed in the default model.

2642. Ser/Thr Transport (from Golgi to Lysosome) (MAR01712)
   Protein-Linked Serine Or Threonine Residue (O-Glycosylation Site) [Golgi apparatus] <-> Protein-Linked Serine Or Threonine Residue (O-Glycosylation Site) [lysosome]
   Evidence: PMID 10811962, 11161786

2643. Bile Acid Intracellular Transport (MAR01732), EC 3.2.1.26
   taurocholate [peroxisome] -> taurocholate [cytosol] Closed in the default model.

2644. Bile Acid Intracellular Transport (MAR01734)
   taurochenodeoxycholate [peroxisome] -> taurochenodeoxycholate [cytosol] Closed in the default model.

2645. Thiamine Monophosphate Transport in via Anion Antiport (MAR01782)
   H2O [cytosol] + thiamin-P [extracellular] -> H2O [extracellular] + thiamin-P [cytosol]
   Genes: SLC19A1
   Evidence: PMID 10542220, 14770311 Closed in the default model.

2646. Thiamine Diphosphate Transport in via Anion Antiport, Mitochondria (MAR01789)
   2 H2O [mitochondria] + thiamin-PP [cytosol] -> 2 H2O [cytosol] + thiamin-PP [mitochondria]
   Evidence: PMID 12014993

2647. Thiamine Triphosphate Transport in via Anion Antiport (MAR01793)
   3 H2O [extracellular] + thiamin-PPP [cytosol] -> 3 H2O [cytosol] + thiamin-PPP [extracellular]
   Genes: SLC19A1
   Evidence: PMID 10542220, 14770311 Closed in the default model.

2648. Fatty Acid Intracellular Transport (MAR01795)
   (5Z,8Z,11Z,14Z,17Z)-eicosapentaenoyl-CoA [cytosol] <-> (5Z,8Z,11Z,14Z,17Z)-eicosapentaenoyl-CoA [peroxisome]

2649. 27 Hydroxy Cholesterol Transport (MAR01824)
   26-hydroxycholesterol [endoplasmic reticulum] <-> 26-hydroxycholesterol [mitochondria]

2650. Transport of 26-Hydroxycholesterol, Intracellular (MAR10455)
   26-hydroxycholesterol [mitochondria] -> 26-hydroxycholesterol [cytosol] Closed in the default model.

2651. Transport of 26-Hydroxycholesterol, Extracellular Space, within Lipoproteins (MAR11880)
   26-hydroxycholesterol [cytosol] -> 26-hydroxycholesterol [extracellular]
   Evidence: PMID 10998465

2652. 24 Trihydroxy Cholesterol Transport (MAR01829), EC 6.2.1.7
   cholest-5-ene-3beta,7alpha,24(S)-triol [endoplasmic reticulum] -> cholest-5-ene-3beta,7alpha,24(S)-triol [cytosol] Closed in the default model.

2653. 24 Trihydroxy Cholesterol Transport (MAR01849), EC 6.2.1.7
   cholest-5-ene-3beta,7alpha,24(S)-triol [cytosol] -> cholest-5-ene-3beta,7alpha,24(S)-triol [extracellular] Closed in the default model.

2654. 25 Trihydroxy Cholesterol Transport (MAR01851), EC 6.2.1.7
   cholest-5-ene-3beta,7alpha,25-triol [endoplasmic reticulum] -> cholest-5-ene-3beta,7alpha,25-triol [cytosol] Closed in the default model.

2655. 25 Trihydroxy Cholesterol Transport (MAR01856), EC 6.2.1.7
   cholest-5-ene-3beta,7alpha,25-triol [cytosol] -> cholest-5-ene-3beta,7alpha,25-triol [extracellular] Closed in the default model.

2656. 27 Trihydroxy Cholesterol Transport (MAR01858)
   cholest-5-ene-3beta,7alpha,27-triol [endoplasmic reticulum] -> cholest-5-ene-3beta,7alpha,27-triol [cytosol] Closed in the default model.